One subsystem of AGORA2 Enterococcus faecium HF50203, a genome-scale metabolic model of Enterococcus faecium HF50203, version 2.01: 4 reactions and 4 genes.

- Dimethylallyl diphosphate + Isopentenyl diphosphate -> Geranyl diphosphate + Diphosphate in the cytosol. Dimethylallyltranstransferase (EC 2.5.1.1), encoded by unknown gene and SS9_RS07520 and unknown genes.
- Geranyl diphosphate + Isopentenyl diphosphate -> Farnesyl diphosphate + Diphosphate in the cytosol. Geranyltranstransferase (EC 2.5.1.10), encoded by SS9_RS07520 and unknown genes.
- Farnesyl diphosphate + Isopentenyl diphosphate -> 2-trans,6-trans,10-trans-geranylgeranyl diphosphate(3-) + Diphosphate in the cytosol. Farnesyltranstransferase (EC 2.5.1.29), encoded by SS9_RS15755 or SS9_RS15760.
- Farnesyl diphosphate + Isopentenyl diphosphate -> Diphosphate + trans,trans,cis-Geranylgeranyl diphosphate in the cytosol. Farnesyltranstransferase (Trans, Trans, Cis-Geranylgeranyl Diphosphate-Generating) (EC 2.5.1.-), encoded by SS9_RS12280.

Subsystem: Cholesterol metabolism